Lactobacillus sp. UBA5800 (Tjmoutinho/Lactobacillus): Porphyrin and chlorophyll metabolism
Organism: Lactobacillus sp. UBA5800
23 reactions and 2 genes.
The model file names no subsystems; reactions are grouped by the subsystem or pathway that their identifiers have in BiGG, VMH, KEGG or MetaCyc, so a group may be only a fragment of its pathway.

1. Nicotinate-nucleotide:dimethylbenzimidazole phospho-D-ribosyltransferase, EC 2.4.2.21
   Nicotinate ribonucleotide + Dimethylbenzimidazole → H+ + Niacin + alpha-Ribazole 5'-phosphate  (cytosol)

2. alpha-ribazole 5-phosphate phosphatase, EC 3.1.3.73
   H2O + alpha-Ribazole 5'-phosphate → Phosphate + alpha-Ribazole  (cytosol)

3. Adenosylcobalamin 5'-phosphate synthase, EC 2.7.8.26
   alpha-Ribazole + Adenosylcobinamide-GDP → H+ + GMP + Calomide  (cytosol)

4. precorrin-6A reductase, EC 1.3.1.54
   NADP + Cobalt-precorrin 6B → NADPH + H+ + Cobalt-precorrin 6  (cytosol)

5. sirohydrochlorin cobalt-lyase, EC 4.99.1.3
   2 H+ + Cobalt-precorrin 2 → Co2+ + Sirohydrochlorin  (cytosol)

6. S-Adenosyl-L-methionine:uroporphyrin-III C-methyltransferase, EC 4.99.1.4
   Sirohydrochlorin + Fe2+ → 2 H+ + Siroheme  (cytosol)

7. Protoporphyrinogen-IX:oxygen oxidoreductase, EC 1.3.3.4
   6 H2O + 2 Protoporphyrin → 3 O2 + 2 ProtoporphyrinogenIX  (cytosol)

8. Coproporphyrinogen:oxygen oxidoreductase(decarboxylating), EC 1.3.3.3
   2 H2O + 2 CO2 + ProtoporphyrinogenIX → O2 + 2 H+ + CoproporphyrinogenIII  (cytosol)

9. Uroporphyrinogen-III carboxy-lyase, EC 4.1.1.37
   4 CO2 + CoproporphyrinogenIII → 4 H+ + UroporphyrinogenIII  (cytosol)

10. S-Adenosyl-L-methionine:uroporphyrin-III C-methyltransferase, EC 2.1.1.107
   2 S-Adenosyl-L-methionine + UroporphyrinogenIII → 2 S-Adenosyl-homocysteine + H+ + Precorrin 2  (cytosol)

11. cobalt-precorrin-4 methyltransferase, EC 2.1.1.133
   S-Adenosyl-homocysteine + H+ + Cobalt-precorrin 5 → S-Adenosyl-L-methionine + Cobalt-precorrin 4  (cytosol)

12. precorrin-3B C17-methyltransferase, EC 2.1.1.131
   S-Adenosyl-homocysteine + Cobalt-precorrin 4 → S-Adenosyl-L-methionine + Cobalt-precorrin 3  (cytosol)

13. S-Adenosyl-L-methionine:uroporphyrin-III C-methyltransferase, EC 1.3.1.76
   NAD + Precorrin 2 → NADH + 2 H+ + Sirohydrochlorin  (cytosol)

14. ATP:cobinamide Cobeta-adenosyltransferase, EC 2.5.1.17
   ATP + H+ + Cobinamide → Triphosphate + Adenosyl cobinamide  (cytosol)

15. ATP:cob(I)yrinic acid-a,c-diamide Cobeta-adenosyltransferase, EC 2.5.1.17
   Triphosphate + Adenosyl cobyrinate diamide → ATP + H+ + Cob(I)yrinate diamide  (cytosol)

16. Adenosyl cobinamide kinase, EC 2.7.1.156
   ATP + Adenosyl cobinamide → ADP + H+ + Adenosyl cobinamide phosphate  (cytosol)

17. Adenosyl cobinamide phosphate guanyltransferase, EC 2.7.7.62
   GTP + Adenosyl cobinamide phosphate → PPi + H+ + Adenosylcobinamide-GDP  (cytosol)

18. adenosylcobyric acid:(R)-1-aminopropan-2-ol ligase (ADP-forming), EC 6.3.1.10
   ADP + Phosphate + H+ + Adenosyl cobinamide → ATP + 1-Aminopropan-2-ol + Adenosylcobyric acid  (cytosol)

19. adenosylcobyric acid synthase (glutamine-hydrolysing), EC 6.3.5.10
   4 ADP + 4 Phosphate + 4 L-Glutamate + 4 H+ + Adenosylcobyric acid → 4 H2O + 4 ATP + 4 L-Glutamine + Adenosyl cobyrinate diamide  (cytosol)

20. cobyrinate:L-glutamine amido-ligase (ADP-forming), EC 6.3.5.11
   2 ADP + 2 Phosphate + 2 L-Glutamate + 2 H+ + Cob(II)yrinate diamide → 2 H2O + 2 ATP + 2 L-Glutamine + Cobyrinate  (cytosol)

21. precorrin-8X methylmutase, EC 5.4.1.2, 5.4.99.60
   Cobyrinate → 2 H+ + Cobalt-precorrin 8  (cytosol)

22. Fe(II):oxygen oxidoreductase, EC 1.16.3.1
   2 H2O + 4 fe3 → O2 + 4 H+ + 4 Fe2+  (cytosol)

23. protoheme ferro-lyase (protoporphyrin-forming), EC 4.99.1.1
   Protoporphyrin + Fe2+ ⇌ Heme + 2 H+  (cytosol)
   Genes: 1946727_._3_._peg_._456 or 1946727_._3_._peg_._457